MCF7model (SysBioChalmers/EnzymeConstrained_humanModels): Fatty acid biosynthesis (odd-chain)
Organism: Homo sapiens
29 reactions and 1 gene.

reaction | equation | compartment | EC | gene rule | PMID
HMR_2227 | [ACP] + propanoyl-CoA → CoA + propanoyl-[ACP] | cytosol | 2.3.1.85 | FASN | -
HMR_2228 | malonyl-[ACP] + propanoyl-[ACP] → [ACP] + 3-oxopentanoyl-[ACP] + CO2 | cytosol | 2.3.1.85 | FASN | -
HMR_2229 | 3-oxopentanoyl-[ACP] + H+ + NADPH → 3-hydroxypentanoyl-[ACP] + NADP+ | cytosol | 2.3.1.85 | FASN | -
HMR_2230 | 3-hydroxypentanoyl-[ACP] → (2E)-pentenoyl-[ACP] + H2O | cytosol | 2.3.1.85 | FASN | -
HMR_2231 | (2E)-pentenoyl-[ACP] + H+ + NADPH → NADP+ + pentanoyl-[ACP] | cytosol | 2.3.1.85 | FASN | -
HMR_2232 | malonyl-[ACP] + pentanoyl-[ACP] → [ACP] + 3-oxoheptanoyl-[ACP] + CO2 | cytosol | 2.3.1.85 | FASN | -
HMR_2233 | 3-oxoheptanoyl-[ACP] + H+ + NADPH → 3-hydroxyheptanoyl-[ACP] + NADP+ | cytosol | 2.3.1.85 | FASN | -
HMR_2234 | 3-hydroxyheptanoyl-[ACP] → (2E)-heptenoyl-[ACP] + H2O | cytosol | 2.3.1.85 | FASN | -
HMR_2235 | (2E)-heptenoyl-[ACP] + H+ + NADPH → heptanoyl-[ACP] + NADP+ | cytosol | 2.3.1.85 | FASN | -
HMR_2236 | heptanoyl-[ACP] + malonyl-[ACP] → [ACP] + 3-oxononanoyl-[ACP] + CO2 | cytosol | 2.3.1.85 | FASN | -
HMR_2237 | 3-oxononanoyl-[ACP] + H+ + NADPH → 3-hydroxynonanoyl-[ACP] + NADP+ | cytosol | 2.3.1.85 | FASN | -
HMR_2238 | 3-hydroxynonanoyl-[ACP] → (2E)-nonenoyl-[ACP] + H2O | cytosol | 2.3.1.85 | FASN | -
HMR_2239 | (2E)-nonenoyl-[ACP] + H+ + NADPH → NADP+ + nonanoyl-[ACP] | cytosol | 2.3.1.85 | FASN | -
HMR_2240 | malonyl-[ACP] + nonanoyl-[ACP] → [ACP] + 3-oxoundecanoyl-[ACP] + CO2 | cytosol | 2.3.1.85 | FASN | -
HMR_2241 | 3-oxoundecanoyl-[ACP] + H+ + NADPH → 3-hydroxyundecanoyl-[ACP] + NADP+ | cytosol | 2.3.1.85 | FASN | -
HMR_2242 | 3-hydroxyundecanoyl-[ACP] → (2E)-undecenoyl-[ACP] + H2O | cytosol | 2.3.1.85 | FASN | -
HMR_2243 | (2E)-undecenoyl-[ACP] + H+ + NADPH → NADP+ + undecanoyl-[ACP] | cytosol | 2.3.1.85 | FASN | -
HMR_2244 | malonyl-[ACP] + undecanoyl-[ACP] → [ACP] + 3-oxotridecanoyl-[ACP] + CO2 | cytosol | 2.3.1.85 | FASN | -
HMR_2245 | 3-oxotridecanoyl-[ACP] + H+ + NADPH → 3-hydroxytridecanoyl-[ACP] + NADP+ | cytosol | 2.3.1.85 | FASN | -
HMR_2246 | 3-hydroxytridecanoyl-[ACP] → (2E)-tridecenoyl-[ACP] + H2O | cytosol | 2.3.1.85 | FASN | -
HMR_2247 | (2E)-tridecenoyl-[ACP] + H+ + NADPH → NADP+ + tridecanoyl-[ACP] | cytosol | 2.3.1.85 | FASN | -
HMR_2249 | malonyl-[ACP] + tridecanoyl-[ACP] → [ACP] + 3-oxopentadecanoyl-[ACP] + CO2 | cytosol | 2.3.1.85 | FASN | -
HMR_2250 | 3-oxopentadecanoyl-[ACP] + H+ + NADPH → 3-hydroxypentadecanoyl-[ACP] + NADP+ | cytosol | 2.3.1.85 | FASN | -
HMR_2251 | 3-hydroxypentadecanoyl-[ACP] → (2E)-pentadecenoyl-[ACP] + H2O | cytosol | 2.3.1.85 | FASN | -
HMR_2252 | (2E)-pentadecenoyl-[ACP] + H+ + NADPH → NADP+ + pentadecanoyl-[ACP] | cytosol | 2.3.1.85 | FASN | -
HMR_2254 | malonyl-[ACP] + pentadecanoyl-[ACP] → [ACP] + 3-oxoheptadecanoyl-[ACP] + CO2 | cytosol | 2.3.1.85 | FASN | -
HMR_2255 | 3-oxoheptadecanoyl-[ACP] + H+ + NADPH → 3-hydroxyheptadecanoyl-[ACP] + NADP+ | cytosol | 2.3.1.85 | FASN | -
HMR_2256 | 3-hydroxyheptadecanoyl-[ACP] → (2E)-heptadecenoyl-[ACP] + H2O | cytosol | 2.3.1.85 | FASN | -
HMR_2257 | (2E)-heptadecenoyl-[ACP] + H+ + NADPH → heptadecanoyl-[ACP] + NADP+ | cytosol | 2.3.1.85 | FASN | -